Peptidoglycan biosynthesis in Pseudomonas putida (strain W619)
Subsystem of Path2Models BMID000000142034, a genome-scale metabolic model of Pseudomonas putida (strain W619). It holds 14 reactions and 24 genes.
The model assigns no subsystems; reactions are grouped by the KEGG pathway of their KEGG reaction, so a group may be only a fragment of its pathway. Arrows are two-way because the pipeline did not curate directions.

- H(+) + UDP-N-acetylmuramoyl-L-alanyl-D-glutamyl-6-carboxy-L-lysyl-D-alanyl-D-alanine + ADP + phosphate <=> UDP-N-acetylmuramoyl-L-alanyl-D-gamma-glutamyl-meso-2,6-diaminoheptanedioate(4-) + ATP + D-alanyl-D-alanine in the intracellular. UDP-N-acetylmuramoyl-L-alanyl-D-glutamyl-meso-2,6-diaminoheptanedioate:D-alanyl-D-alanine ligase(ADP-forming) (EC 6.3.2.10, 6.3.2.15), encoded by PputW619_0940 or MetaCyc_GHHJ_951_MONOMER.
- H(+) + D-alanyl-D-alanine + ADP + phosphate <=> 2 D-alanine zwitterion + ATP in the intracellular. D-alanine:D-alanine ligase (ADP-forming) (EC 6.3.2.4), encoded by PputW619_0946 or PputW619_3672 or PputW619_3677 or MetaCyc_GHHJ_957_MONOMER or MetaCyc_GHHJ_3724_MONOMER or MetaCyc_GHHJ_3729_MONOMER.
- H(+) + ADP + UDP-N-acetyl-alpha-D-muramoyl-L-alanyl-gamma-D-glutamyl-L-lysyl-D-alanyl-D-alanine + phosphate <=> ATP + D-alanyl-D-alanine + UDP-N-acetylmuramoyl-L-alanyl-D-gamma-glutamyl-L-lysine(3-) in the intracellular. UDP-N-acetylmuramoyl-L-alanyl-D-glutamyl-L-lysine:alanyl-D-alanine ligase (ADP-forming) (EC 6.3.2.10), encoded by PputW619_0940.
- H(+) + UDP-N-acetylmuramoyl-L-alanyl-D-gamma-glutamyl-meso-2,6-diaminoheptanedioate(4-) + ADP + phosphate <=> ATP + meso-2,6-diaminopimelic acid dizwitterion + UDP-N-acetylmuramoyl-L-alanyl-D-glutamate(4-) in the intracellular. UDP-N-acetylmuramoyl-L-alanyl-D-glutamate:(L)-meso-2,6-diaminoheptanedioate gamma-ligase (ADP-forming) (EC 6.3.2.13), encoded by PputW619_0939 or MetaCyc_GHHJ_950_MONOMER.
- H(+) + ADP + phosphate + UDP-N-acetylmuramoyl-L-alanyl-D-glutamate(4-) <=> UDP-N-acetylmuramoyl-L-alaninate(3-) + ATP + D-glutamate in the intracellular. UDP-N-acetylmuramoyl-L-alanine:D-glutamate ligase(ADP-forming) (EC 6.3.2.9), encoded by PputW619_0942 or MetaCyc_GHHJ_953_MONOMER.
- H(+) + UDP-N-acetylmuramoyl-L-alaninate(3-) + ADP + phosphate <=> ATP + L-alanine zwitterion + UDP-N-acetyl-alpha-D-muramate in the intracellular. UDP-N-acetylmuramate:L-alanine ligase (ADP-forming) (EC 6.3.2.8), encoded by PputW619_0945 or MetaCyc_GHHJ_956_MONOMER.
- H(+) + NADH(2-) + UDP-N-acetyl-3-O-(1-carboxylatovinyl)-alpha-D-glucosamine <=> UDP-N-acetyl-alpha-D-muramate + NAD(+) in the intracellular. UDP-N-acetylmuramate:NADP+ oxidoreductase (EC 1.1.1.158), encoded by PputW619_1515.
- H(+) + UDP-N-acetyl-3-O-(1-carboxylatovinyl)-alpha-D-glucosamine + NADPH <=> NADP(+) + UDP-N-acetyl-alpha-D-muramate in the intracellular. UDP-N-acetylmuramate:NADP+ oxidoreductase (EC 1.1.1.158), encoded by PputW619_1515 or MetaCyc_GHHJ_1542_MONOMER.
- H2O + Undecaprenyl diphosphate <=> H(+) + ditrans,octacis-undecaprenyl phosphate + phosphate in the intracellular. undecaprenyl-diphosphate phosphohydrolase (EC 3.6.1.27), encoded by PputW619_2756 or MetaCyc_GHHJ_2800_MONOMER.
- undecaprenyldiphosphonato-N-acetylmuramoyl-L-alanyl-D-gamma-glutamyl-L-lysyl-D-alanyl-D-alanine + UMP(2-) <=> UDP-N-acetyl-alpha-D-muramoyl-L-alanyl-gamma-D-glutamyl-L-lysyl-D-alanyl-D-alanine + ditrans,octacis-undecaprenyl phosphate in the intracellular. UDPMurAc(oyl-L-Ala-D-gamma-Glu-L-Lys-D-Ala-D-Ala):undecaprenyl-phosphate phospho-N-acetylmuramoyl-pentapeptide-transferase (EC 2.7.8.13), encoded by PputW619_0941.
- UDP-N-acetylmuramoyl-L-alanyl-D-glutamyl-6-carboxy-L-lysyl-D-alanyl-D-alanine + ditrans,octacis-undecaprenyl phosphate <=> N-acetylmuramoyl-L-alanyl-D-glutamyl-meso-2,6-diaminopimelyl-D-alanyl-D-alanine-diphosphoundecaprenol + UMP(2-) in the intracellular. UDP-N-acetylmuramoyl-L-alanyl-gamma-D-glutamyl-meso-2,6-diaminopimeloyl-D-alanyl-D-alanine:undecaprenyl-phosphate phospho-N-acetylmuramoyl-pentapeptide-transferase (EC 2.7.8.13), encoded by PputW619_0941 or MetaCyc_GHHJ_952_MONOMER.
- H(+) + N-acetylmuramoyl-L-alanyl-D-glutamyl-meso-2,6-diaminopimelyl-D-alanyl-D-alanine-diphosphoundecaprenyl-N-acetylglucosamine + UDP <=> N-acetylmuramoyl-L-alanyl-D-glutamyl-meso-2,6-diaminopimelyl-D-alanyl-D-alanine-diphosphoundecaprenol + UDP-N-acetyl-alpha-D-glucosamine(2-) in the intracellular. UDP-N-acetyl-D-glucosamine:undecaprenyl-diphospho-N-acetylmuramoyl-L-alanyl-gamma-D-glutamyl-meso-2,6-diaminopimeloyl-D-alanyl-D-alanine 4-beta-N-acetylglucosaminlytransferase (EC 2.4.1.227), encoded by PputW619_0944 or MetaCyc_GHHJ_955_MONOMER.
- UDP-N-acetyl-alpha-D-glucosamine(2-) + phosphoenolpyruvate <=> UDP-N-acetyl-3-O-(1-carboxylatovinyl)-alpha-D-glucosamine + phosphate in the intracellular. Phosphoenolpyruvate:UDP-N-acetyl-D-glucosamine 1-carboxyvinyl-transferase (EC 2.5.1.7), encoded by PputW619_4251 or MetaCyc_GHHJ_4313_MONOMER.
- H(+) + undecaprenyldiphosphonato-N-acetyl-(N-acetylglucosaminyl)muramoyl-L-alanyl-gamma-D-glutamyl-L-lysyl-D-alanyl-D-alanine + UDP <=> undecaprenyldiphosphonato-N-acetylmuramoyl-L-alanyl-D-gamma-glutamyl-L-lysyl-D-alanyl-D-alanine + UDP-N-acetyl-alpha-D-glucosamine(2-) in the intracellular. UDP-N-acetyl-D-glucosamine:N-acetyl-alpha-D-muramyl(oyl-L-Ala-gamma-D-Glu-L-Lys-D-Ala-D-Ala)-diphosphoundecaprenol 4-beta-N-acetylglucosaminlytransferase (EC 2.4.1.227), encoded by PputW619_0944 or MetaCyc_GHHJ_955_MONOMER.